Ubiquinone and other terpenoid-quinone biosynthesis in Enterococcus faecalis B5035
Subsystem of AGORA2 Enterococcus faecalis B5035, a genome-scale metabolic model of Enterococcus faecalis B5035, version 2.01. It holds 24 reactions and 11 genes.

1. Chorismate pyruvate lyase (CHRPL), EC 4.1.3.40
   chorismate => 4-hydroxybenzoate + Pyruvate  (cytosol)
   MetaNetX MNXR1161

2. Hydroxybenzoate octaprenyltransferase (HBZOPT), EC 2.5.1.39
   4-hydroxybenzoate + all-trans-Octaprenyl diphosphate => 3-Octaprenyl-4-hydroxybenzoate + Diphosphate  (cytosol)
   MetaNetX MNXR55621

3. Octaprenyl-hydroxybenzoate decarboxylase (OPHBDC), EC 4.1.1.-
   3-Octaprenyl-4-hydroxybenzoate + H+ => 2-Octaprenylphenol + CO2  (cytosol)
   MetaNetX MNXR3978

4. 2-Octaprenylphenol hydroxylase (anaerobic) (OPHHX3)
   2-Octaprenylphenol + 2 ATP + 3 H2O + NAD+ => 2-Octaprenyl-6-hydroxyphenol + 2 ADP + 3 H+ + NADH + 2 phosphate  (cytosol)
   MetaNetX MNXR3981

5. 2-octaprenyl-6-hydroxyphenol methylase (OHPHM), EC 2.1.1.222, 2.1.1.64
   2-Octaprenyl-6-hydroxyphenol + S-Adenosyl-L-methionine => 2-Octaprenyl-6-methoxyphenol + S-Adenosyl-L-homocysteine + H+  (cytosol)
   MetaNetX MNXR3953

6. 2-octaprenyl-6-methoxyphenol hydroxylase (anaerobic) (OMPHHX3), EC 1.14.13.-
   2-Octaprenyl-6-methoxyphenol + 2 ATP + 3 H2O + NAD+ => 2-Octaprenyl-6-methoxy-1,4-benzoquinol + 2 ADP + 3 H+ + NADH + 2 phosphate  (cytosol)

7. 2-Octaprenyl-6-methoxy-benzoquinol methylase (OMBZLM), EC 2.1.1.201
   2-Octaprenyl-6-methoxy-1,4-benzoquinol + S-Adenosyl-L-methionine => 2-Octaprenyl-3-methyl-6-methoxy- 1,4-benzoquinol + S-Adenosyl-L-homocysteine + H+  (cytosol)
   MetaNetX MNXR69584

8. 2-Octaprenyl-3-methyl-6-methoxy-1,4-benzoquinol hydroxylase (anaerobic) (OMMBLHX3), EC 1.14.13.-
   2-Octaprenyl-3-methyl-6-methoxy- 1,4-benzoquinol + 2 ATP + 3 H2O + NAD+ => 2-Octaprenyl-3-methyl-5-hydroxy-6-methoxy-1,4-benzoquinol + 2 ADP + 3 H+ + NADH + 2 phosphate  (cytosol)
   MetaNetX MNXR69587

9. 3-Dimethylubiquinonol 3-methyltransferase (DMQMT), EC 2.1.1.64
   2-Octaprenyl-3-methyl-5-hydroxy-6-methoxy-1,4-benzoquinol + S-Adenosyl-L-methionine => S-Adenosyl-L-homocysteine + H+ + Ubiquinol-8  (cytosol)
   MetaNetX MNXR1632

10. S-adenosylmethione,2-demthylmenaquinone methyltransferase (menaquinone 7) (AMMQT72)
   S-Adenosyl-L-homocysteine + Menaquinol 7 + NADP+ => 2-Demethylmenaquinone 7 + S-Adenosyl-L-methionine + NADPH  (cytosol)
   MetaNetX MNXR93929

11. 1,4-dihydroxy-2-naphthoate polyprenyltransferase (DHNAOT7), EC 2.5.1.74
   2-Demethylmenaquinone 7 + CO2 + NADH + Diphosphate => 1,4-Dihydroxy-2-naphthoate + all-trans-Heptaprenyl diphosphate + NAD+  (cytosol)
   MetaNetX MNXR79883

12. 1,4-dihydroxy-2-naphthoate octaprenyltransferase (DHNAOT)
   1,4-Dihydroxy-2-naphthoate + all-trans-Octaprenyl diphosphate => 2-Demethylmenaquinone 8 + CO2 + H+ + Diphosphate  (cytosol)
   Genes: 1158632.3.2045.peg or 1158632.3.3158.peg

13. S-adenosylmethione:2-demthylmenaquinone methyltransferase (menaquinone 8) (AMMQT8r)
   2-Demethylmenaquinone 8 + S-Adenosyl-L-methionine <=> S-Adenosyl-L-homocysteine + H+ + Menaquinone 8  (cytosol)
   MetaNetX MNXR68360

14. 1,4-dihydroxy-2-naphthoate octaprenyltransferase (DHNAOT4), EC 2.5.1.74
   1,4-Dihydroxy-2-naphthoate + H+ + all-trans-Octaprenyl diphosphate => 2-Demethylmenaquinol 8 + CO2 + Diphosphate  (cytosol)
   MetaNetX MNXR55224

15. S-adenosylmethione:2-demthylmenaquinole methyltransferase (menaquinone 8) (AMMQLT8), EC 2.1.1.163
   2-Demethylmenaquinol 8 + S-Adenosyl-L-methionine => S-Adenosyl-L-homocysteine + H+ + Menaquinol 8  (cytosol)
   MetaNetX MNXR710

16. 2 succinyl 6 hydroxy 2 4 cyclohexadiene 1 carboxylate synthase (2S6HCC), EC 4.2.99.20, 2.2.1.9
   2-Oxoglutarate + H+ + Isochorismate <=> 2-Succinyl-6-hydroxy-2,4-cyclohexadiene-1-carboxylate + CO2 + Pyruvate  (cytosol)
   MetaNetX MNXR27537

17. O-succinylbenzoate-CoA synthase (SUCBZS), EC 4.2.1.-
   2-Succinyl-6-hydroxy-2,4-cyclohexadiene-1-carboxylate => H2O + o-Succinylbenzoate  (cytosol)
   Genes: 1158632.3.433.peg or 1158632.3.909.peg
   MetaNetX MNXR4945

18. o-succinylbenzoate-CoA ligase (SUCBZL), EC 6.2.1.26
   ATP + CoA + o-Succinylbenzoate => AMP + Diphosphate + O-Succinylbenzoyl-CoA  (cytosol)
   Genes: 1158632.3.429.peg
   MetaNetX MNXR4944

19. 1,4-dihydroxy-2-naphthoyl-CoA synthase (DHNAS)
   H+ + O-Succinylbenzoyl-CoA => 1,4-Dihydroxy-2-naphthoyl-CoA + H2O  (cytosol)
   Genes: UE3_RS20220

20. 1,4-dihydroxy-2-naphthoyl-CoA hydrolase (NCOAH)
   1,4-Dihydroxy-2-naphthoyl-CoA + H2O => CoA + 1,4-Dihydroxy-2-naphthoate + H+  (cytosol)
   Genes: 1158632.3.427.peg

21. naphthoate synthase (NPHS), EC 4.1.3.36
   O-Succinylbenzoyl-CoA => CoA + 1,4-Dihydroxy-2-naphthoate  (cytosol)
   Genes: 1158632.3.428.peg
   MetaNetX MNXR3857

22. isochorismate synthase (ICHORS), EC 5.4.99.6
   chorismate <=> Isochorismate  (cytosol)
   Genes: 1158632.3.430.peg
   MetaNetX MNXR3070

23. 2-succinyl-5-enolpyruvyl-6-hydroxy-3-cyclohexene-1-carboxylic-acid synthase (SEPHCHS), EC 2.2.1.9
   2-Oxoglutarate + H+ + Isochorismate => 2-Succinyl-5-enolpyruvyl-6-hydroxy-3-cyclohexene-1-carboxylate + CO2  (cytosol)
   Genes: 1158632.3.431.peg
   MetaNetX MNXR57284

24. 2-succinyl-6-hydroxy-2,4-cyclohexadiene-1-carboxylate synthase (SHCHCS3), EC 4.2.99.20
   2-Succinyl-5-enolpyruvyl-6-hydroxy-3-cyclohexene-1-carboxylate => 2-Succinyl-6-hydroxy-2,4-cyclohexadiene-1-carboxylate + Pyruvate  (cytosol)
   Genes: 1158632.3.432.peg
   MetaNetX MNXR57288

Genes: 1158632.3.2045.peg, 1158632.3.3158.peg, UE3_RS20220, 1158632.3.430.peg, 1158632.3.427.peg, 1158632.3.428.peg, 1158632.3.431.peg, 1158632.3.432.peg, 1158632.3.429.peg, 1158632.3.433.peg, 1158632.3.909.peg